# Metabolic pathways - Andreesenella acetica (part 1 of 6)
KEGG pathway cace01100
Organism: Andreesenella acetica (Prokaryotes > Bacteria > Clostridia > Andreesenella)
Derived from the reference map by orthology, which does not show that the pathway is active here.
Class: Pathway map

## Fatty acid biosynthesis, elongation (module M00083, complete in this genome)
1. Acetyl-[acyl-carrier protein] + Malonyl-[acyl-carrier protein] <=> Acetoacetyl-[acp]. Acetyl-[acyl-carrier protein] + Malonyl-[acyl-carrier protein] <=> Acetoacetyl-[acp] + CO2 + Acyl-carrier protein (R04355, EC 2.3.1.179). Catalysed by 3-oxoacyl-[acyl-carrier-protein] synthase II: fabF (CACET_c20610).
2. Acetoacetyl-[acp] <=> (3R)-3-Hydroxybutanoyl-[acyl-carrier protein]. (3R)-3-Hydroxybutanoyl-[acyl-carrier protein] + NADP+ <=> Acetoacetyl-[acp] + NADPH + H+ (R04533, EC 1.1.1.100). Catalysed by 3-oxoacyl-[acyl-carrier protein] reductase: fabG1 (CACET_c20630).
3. (3R)-3-Hydroxybutanoyl-[acyl-carrier protein] <=> But-2-enoyl-[acyl-carrier protein]. (3R)-3-Hydroxybutanoyl-[acyl-carrier protein] <=> But-2-enoyl-[acyl-carrier protein] + H2O (R04428, EC 4.2.1.59). Catalysed by 3-hydroxyacyl-[acyl-carrier-protein] dehydratase: fabZ (CACET_c02340).
4. But-2-enoyl-[acyl-carrier protein] <=> Butyryl-[acp]. Butyryl-[acp] + NAD+ <=> But-2-enoyl-[acyl-carrier protein] + NADH + H+ (R04429, EC 1.3.1.9). Catalysed by enoyl-[acyl-carrier protein] reductase II: fabI (CACET_c20650).
5. Butyryl-[acp] + Malonyl-[acyl-carrier protein] <=> 3-Oxohexanoyl-[acp]. Butyryl-[acp] + Malonyl-[acyl-carrier protein] <=> 3-Oxohexanoyl-[acp] + CO2 + Acyl-carrier protein (R04952, EC 2.3.1.179). Catalysed by 3-oxoacyl-[acyl-carrier-protein] synthase II: fabF.
6. 3-Oxohexanoyl-[acp] <=> (3R)-3-Hydroxyhexanoyl-[acyl-carrier protein]. (3R)-3-Hydroxyhexanoyl-[acyl-carrier protein] + NADP+ <=> 3-Oxohexanoyl-[acp] + NADPH + H+ (R04953, EC 1.1.1.100). Catalysed by 3-oxoacyl-[acyl-carrier protein] reductase: fabG1.
7. (3R)-3-Hydroxyhexanoyl-[acyl-carrier protein] <=> trans-Hex-2-enoyl-[acp]. (3R)-3-Hydroxyhexanoyl-[acyl-carrier protein] <=> trans-Hex-2-enoyl-[acp] + H2O (R04954, EC 4.2.1.59). Catalysed by 3-hydroxyacyl-[acyl-carrier-protein] dehydratase: fabZ.
8. trans-Hex-2-enoyl-[acp] <=> Hexanoyl-[acp]. Hexanoyl-[acp] + NAD+ <=> trans-Hex-2-enoyl-[acp] + NADH + H+ (R04955, EC 1.3.1.9). Catalysed by enoyl-[acyl-carrier protein] reductase II: fabI.
9. Hexanoyl-[acp] + Malonyl-[acyl-carrier protein] <=> 3-Oxooctanoyl-[acp]. Hexanoyl-[acp] + Malonyl-[acyl-carrier protein] <=> 3-Oxooctanoyl-[acp] + CO2 + Acyl-carrier protein (R04957, EC 2.3.1.179). Catalysed by 3-oxoacyl-[acyl-carrier-protein] synthase II: fabF.
10. 3-Oxooctanoyl-[acp] <=> (3R)-3-Hydroxyoctanoyl-[acyl-carrier protein]. (3R)-3-Hydroxyoctanoyl-[acyl-carrier protein] + NADP+ <=> 3-Oxooctanoyl-[acp] + NADPH + H+ (R04536, EC 1.1.1.100). Catalysed by 3-oxoacyl-[acyl-carrier protein] reductase: fabG1.
11. (3R)-3-Hydroxyoctanoyl-[acyl-carrier protein] <=> trans-Oct-2-enoyl-[acp]. (3R)-3-Hydroxyoctanoyl-[acyl-carrier protein] <=> trans-Oct-2-enoyl-[acp] + H2O (R04537, EC 4.2.1.59). Catalysed by 3-hydroxyacyl-[acyl-carrier-protein] dehydratase: fabZ.
12. trans-Oct-2-enoyl-[acp] <=> Octanoyl-[acp]. Octanoyl-[acp] + NAD+ <=> trans-Oct-2-enoyl-[acp] + NADH + H+ (R04958, EC 1.3.1.9). Catalysed by enoyl-[acyl-carrier protein] reductase II: fabI.
13. Octanoyl-[acp] + Malonyl-[acyl-carrier protein] <=> 3-Oxodecanoyl-[acp]. Octanoyl-[acp] + Malonyl-[acyl-carrier protein] <=> 3-Oxodecanoyl-[acp] + CO2 + Acyl-carrier protein (R04960, EC 2.3.1.179). Catalysed by 3-oxoacyl-[acyl-carrier-protein] synthase II: fabF.
14. 3-Oxodecanoyl-[acp] <=> (3R)-3-Hydroxydecanoyl-[acyl-carrier protein]. (3R)-3-Hydroxydecanoyl-[acyl-carrier protein] + NADP+ <=> 3-Oxodecanoyl-[acp] + NADPH (R04534, EC 1.1.1.100). Catalysed by 3-oxoacyl-[acyl-carrier protein] reductase: fabG1.
15. (3R)-3-Hydroxydecanoyl-[acyl-carrier protein] <=> trans-Dec-2-enoyl-[acp]. (3R)-3-Hydroxydecanoyl-[acyl-carrier protein] <=> trans-Dec-2-enoyl-[acp] + H2O (R04535, EC 4.2.1.59). Catalysed by 3-hydroxyacyl-[acyl-carrier-protein] dehydratase: fabZ.
16. trans-Dec-2-enoyl-[acp] <=> Decanoyl-[acp]. Decanoyl-[acp] + NAD+ <=> trans-Dec-2-enoyl-[acp] + NADH + H+ (R04961, EC 1.3.1.9). Catalysed by enoyl-[acyl-carrier protein] reductase II: fabI.
17. Decanoyl-[acp] + Malonyl-[acyl-carrier protein] <=> 3-Oxododecanoyl-[acp]. Decanoyl-[acp] + Malonyl-[acyl-carrier protein] <=> 3-Oxododecanoyl-[acp] + CO2 + Acyl-carrier protein (R04963, EC 2.3.1.179). Catalysed by 3-oxoacyl-[acyl-carrier-protein] synthase II: fabF.
18. 3-Oxododecanoyl-[acp] <=> (3R)-3-Hydroxydodecanoyl-[acyl-carrier protein]. (3R)-3-Hydroxydodecanoyl-[acyl-carrier protein] + NADP+ <=> 3-Oxododecanoyl-[acp] + NADPH + H+ (R04964, EC 1.1.1.100). Catalysed by 3-oxoacyl-[acyl-carrier protein] reductase: fabG1.
19. (3R)-3-Hydroxydodecanoyl-[acyl-carrier protein] <=> trans-Dodec-2-enoyl-[acp]. (3R)-3-Hydroxydodecanoyl-[acyl-carrier protein] <=> trans-Dodec-2-enoyl-[acp] + H2O (R04965, EC 4.2.1.59). Catalysed by 3-hydroxyacyl-[acyl-carrier-protein] dehydratase: fabZ.
20. trans-Dodec-2-enoyl-[acp] <=> Dodecanoyl-[acyl-carrier protein]. Dodecanoyl-[acyl-carrier protein] + NAD+ <=> trans-Dodec-2-enoyl-[acp] + NADH + H+ (R04724, EC 1.3.1.9). Catalysed by enoyl-[acyl-carrier protein] reductase II: fabI.
21. Dodecanoyl-[acyl-carrier protein] + Malonyl-[acyl-carrier protein] <=> 3-Oxotetradecanoyl-[acp]. Dodecanoyl-[acyl-carrier protein] + Malonyl-[acyl-carrier protein] <=> 3-Oxotetradecanoyl-[acp] + CO2 + Acyl-carrier protein (R04726, EC 2.3.1.179). Catalysed by 3-oxoacyl-[acyl-carrier-protein] synthase II: fabF.
22. 3-Oxotetradecanoyl-[acp] <=> (3R)-3-Hydroxytetradecanoyl-[acyl-carrier protein]. (3R)-3-Hydroxytetradecanoyl-[acyl-carrier protein] + NADP+ <=> 3-Oxotetradecanoyl-[acp] + NADPH + H+ (R04566, EC 1.1.1.100). Catalysed by 3-oxoacyl-[acyl-carrier protein] reductase: fabG1.
23. (3R)-3-Hydroxytetradecanoyl-[acyl-carrier protein] <=> trans-Tetradec-2-enoyl-[acp]. (3R)-3-Hydroxytetradecanoyl-[acyl-carrier protein] <=> trans-Tetradec-2-enoyl-[acp] + H2O (R04568, EC 4.2.1.59). Catalysed by 3-hydroxyacyl-[acyl-carrier-protein] dehydratase: fabZ.
24. trans-Tetradec-2-enoyl-[acp] <=> Tetradecanoyl-[acp]. Tetradecanoyl-[acp] + NAD+ <=> trans-Tetradec-2-enoyl-[acp] + NADH + H+ (R04966, EC 1.3.1.9). Catalysed by enoyl-[acyl-carrier protein] reductase II: fabI.
25. Tetradecanoyl-[acp] + Malonyl-[acyl-carrier protein] <=> 3-Oxohexadecanoyl-[acp]. Tetradecanoyl-[acp] + Malonyl-[acyl-carrier protein] <=> 3-Oxohexadecanoyl-[acp] + CO2 + Acyl-carrier protein (R04968, EC 2.3.1.179). Catalysed by 3-oxoacyl-[acyl-carrier-protein] synthase II: fabF.
26. 3-Oxohexadecanoyl-[acp] <=> (3R)-3-Hydroxypalmitoyl-[acyl-carrier protein]. (3R)-3-Hydroxypalmitoyl-[acyl-carrier protein] + NADP+ <=> 3-Oxohexadecanoyl-[acp] + NADPH + H+ (R04543, EC 1.1.1.100). Catalysed by 3-oxoacyl-[acyl-carrier protein] reductase: fabG1.
27. (3R)-3-Hydroxypalmitoyl-[acyl-carrier protein] <=> trans-Hexadec-2-enoyl-[acp]. (3R)-3-Hydroxypalmitoyl-[acyl-carrier protein] <=> trans-Hexadec-2-enoyl-[acp] + H2O (R04544, EC 4.2.1.59). Catalysed by 3-hydroxyacyl-[acyl-carrier-protein] dehydratase: fabZ.
28. trans-Hexadec-2-enoyl-[acp] <=> Hexadecanoyl-[acp]. Hexadecanoyl-[acp] + NAD+ <=> trans-Hexadec-2-enoyl-[acp] + NADH + H+ (R04969, EC 1.3.1.9). Catalysed by enoyl-[acyl-carrier protein] reductase II: fabI.

## Cobalamin biosynthesis, anaerobic, uroporphyrinogen III => sirohydrochlorin => cobyrinate a,c-diamide (module M00924, complete in this genome)
1. Uroporphyrinogen III <=> Precorrin 2. 2 S-Adenosyl-L-methionine + Uroporphyrinogen III <=> 2 S-Adenosyl-L-homocysteine + Precorrin 2 (R03194, EC 2.1.1.107). Catalysed by uroporphyrinogen III methyltransferase / synthase: hemD (CACET_c00500).
2. Precorrin 2 <=> Sirohydrochlorin. Precorrin 2 + NAD+ <=> Sirohydrochlorin + NADH + H+ (R03947, EC 1.3.1.76). Catalysed by precorrin-2 dehydrogenase: cysG (CACET_c00480).
3. Sirohydrochlorin <=> Cobalt-sirohydrochlorin. Sirohydrochlorin + Cobalt ion <=> Cobalt-sirohydrochlorin + 2 H+ (R05807, EC 4.99.1.3). Catalysed by sirohydrochlorin cobaltochelatase: cbiX (CACET_c00460).
4. Cobalt-sirohydrochlorin <=> Cobalt-factor III. Cobalt-sirohydrochlorin + S-Adenosyl-L-methionine <=> Cobalt-factor III + S-Adenosyl-L-homocysteine (R05808, EC 2.1.1.151). Catalysed by precorrin-2/cobalt-factor-2 C20-methyltransferase: cbiL (CACET_c00610).
5. Cobalt-factor III <=> Cobalt-precorrin 4. S-Adenosyl-L-methionine + Cobalt-factor III + Reduced acceptor <=> S-Adenosyl-L-homocysteine + Cobalt-precorrin 4 + Acceptor (R11580, EC 2.1.1.272). Catalysed by precorrin-3B C17-methyltransferase / cobalt-factor III methyltransferase: cbiH (CACET_c00640).
6. Cobalt-precorrin 4 <=> Cobalt-precorrin 5A. Cobalt-precorrin 4 + S-Adenosyl-L-methionine <=> Cobalt-precorrin 5A + S-Adenosyl-L-homocysteine (R05810, EC 2.1.1.271). Catalysed by precorrin-4/cobalt-precorrin-4 C11-methyltransferase: cbiF (CACET_c00620).
7. Cobalt-precorrin 5A <=> Cobalt-precorrin 5B. Cobalt-precorrin 5A + H2O <=> Cobalt-precorrin 5B + Acetaldehyde (R07772, EC 3.7.1.12). Catalysed by cobalt-precorrin 5A hydrolase: cbiG (CACET_c00630).
8. Cobalt-precorrin 5B <=> Cobalt-precorrin 6. Cobalt-precorrin 5B + S-Adenosyl-L-methionine <=> Cobalt-precorrin 6 + S-Adenosyl-L-homocysteine (R07773, EC 2.1.1.195). Catalysed by cobalt-precorrin-5B (C1)-methyltransferase: cbiD (CACET_c00580).
9. Cobalt-precorrin 6 <=> Cobalt-dihydro-precorrin 6. Cobalt-precorrin 6 + NADH + H+ <=> Cobalt-dihydro-precorrin 6 + NAD+ (R05812, EC 1.3.1.106). Catalysed by precorrin-6A/cobalt-precorrin-6A reductase: cbiJ (CACET_c00650).
10. Cobalt-dihydro-precorrin 6 <=> Cobalt-precorrin 7. Cobalt-dihydro-precorrin 6 + S-Adenosyl-L-methionine <=> Cobalt-precorrin 7 + S-Adenosyl-L-homocysteine + CO2 (R07774, EC 2.1.1.196). Catalysed by cobalt-precorrin-6B (C15)-methyltransferase: cbiT (CACET_c00600).
11. Cobalt-precorrin 7 <=> Cobalt-precorrin 8. Cobalt-precorrin 7 + S-Adenosyl-L-methionine <=> Cobalt-precorrin 8 + S-Adenosyl-L-homocysteine (R07775, EC 2.1.1.289). Catalysed by cobalt-precorrin-7 (C5)-methyltransferase: cbiE (CACET_c00590).
12. Cobalt-precorrin 8 <=> Cobyrinate (R05814, EC 5.4.99.60). Catalysed by precorrin-8X/cobalt-precorrin-8 methylmutase: cbiC (CACET_c00570).
13. Cobyrinate <=> Cob(II)yrinate a,c diamide. Cobyrinate + 2 L-Glutamine + 2 ATP + 2 H2O <=> Cob(II)yrinate a,c diamide + 2 L-Glutamate + 2 ADP + 2 Orthophosphate (R05815, EC 6.3.5.11). Catalysed by cobyrinic acid a,c-diamide synthase: cobB (CACET_c00530).

## Valine/isoleucine biosynthesis, pyruvate => valine / 2-oxobutanoate => isoleucine (module M00019, complete in this genome)
1. Pyruvate <=> (S)-2-Acetolactate. (S)-2-Acetolactate + CO2 <=> 2 Pyruvate (R00226, EC 2.2.1.6). Catalysed by acetolactate synthase I/II/III large subunit: ilvB1 (CACET_c09920), ilvB2 (CACET_c24200); acetolactate synthase I/III small subunit: ilvH (CACET_c09850), ilvA2 (CACET_c24190).
2. (S)-2-Acetolactate <=> 3-Hydroxy-3-methyl-2-oxobutanoic acid (R05071, EC 1.1.1.86). Catalysed by ketol-acid reductoisomerase: ilvC (CACET_c09860).
3. 3-Hydroxy-3-methyl-2-oxobutanoic acid => (R)-2,3-Dihydroxy-3-methylbutanoate. (R)-2,3-Dihydroxy-3-methylbutanoate + NADP+ <=> 3-Hydroxy-3-methyl-2-oxobutanoic acid + NADPH + H+ (R04440, EC 1.1.1.86). Catalysed by ketol-acid reductoisomerase: ilvC.
  Alternative to steps 2-3: (S)-2-Acetolactate => (R)-2,3-Dihydroxy-3-methylbutanoate. (R)-2,3-Dihydroxy-3-methylbutanoate + NADP+ <=> (S)-2-Acetolactate + NADPH + H+ (R04439, EC 1.1.1.86). Catalysed by ketol-acid reductoisomerase: ilvC.
4. (R)-2,3-Dihydroxy-3-methylbutanoate <=> 3-Methyl-2-oxobutanoic acid. (R)-2,3-Dihydroxy-3-methylbutanoate <=> 3-Methyl-2-oxobutanoic acid + H2O (R04441, EC 4.2.1.9). Catalysed by dihydroxy-acid dehydratase: ilvD1 (CACET_c02880), ilvD2 (CACET_c06530), ilvD3 (CACET_c38190).
5. 3-Methyl-2-oxobutanoic acid <=> L-Valine. L-Valine + 2-Oxoglutarate <=> 3-Methyl-2-oxobutanoic acid + L-Glutamate (R01214, EC 2.6.1.42). Catalysed by branched-chain amino acid aminotransferase: CACET_c02970, pabC2 (CACET_c09200), ilvE (CACET_c37800).
6. New starting compound: 2-Oxobutanoate <=> (S)-2-Aceto-2-hydroxybutanoate. Pyruvate + 2-Oxobutanoate <=> (S)-2-Aceto-2-hydroxybutanoate + CO2 (R08648, EC 2.2.1.6). Catalysed by acetolactate synthase I/II/III large subunit: ilvB1, ilvB2; acetolactate synthase I/III small subunit: ilvH, ilvA2.
7. (S)-2-Aceto-2-hydroxybutanoate <=> (R)-3-Hydroxy-3-methyl-2-oxopentanoate (R05069, EC 1.1.1.86). Catalysed by ketol-acid reductoisomerase: ilvC.
8. (R)-3-Hydroxy-3-methyl-2-oxopentanoate => (R)-2,3-Dihydroxy-3-methylpentanoate. (R)-2,3-Dihydroxy-3-methylpentanoate + NADP+ <=> (R)-3-Hydroxy-3-methyl-2-oxopentanoate + NADPH + H+ (R05068, EC 1.1.1.86). Catalysed by ketol-acid reductoisomerase: ilvC.
9. (R)-2,3-Dihydroxy-3-methylpentanoate <=> (S)-3-Methyl-2-oxopentanoic acid. (R)-2,3-Dihydroxy-3-methylpentanoate <=> (S)-3-Methyl-2-oxopentanoic acid + H2O (R05070, EC 4.2.1.9). Catalysed by dihydroxy-acid dehydratase: ilvD1, ilvD2, ilvD3.
10. (S)-3-Methyl-2-oxopentanoic acid <=> L-Isoleucine. L-Isoleucine + 2-Oxoglutarate <=> (S)-3-Methyl-2-oxopentanoic acid + L-Glutamate (R02199, EC 2.6.1.42). Catalysed by branched-chain amino acid aminotransferase: CACET_c02970, pabC2, ilvE.

## De novo purine biosynthesis, PRPP + glutamine => IMP (module M00048, complete in this genome)
1. 5-Phospho-alpha-D-ribose 1-diphosphate + L-Glutamine <=> 5-Phosphoribosylamine. 5-Phosphoribosylamine + Diphosphate + L-Glutamate <=> L-Glutamine + 5-Phospho-alpha-D-ribose 1-diphosphate + H2O (R01072, EC 2.4.2.14). Catalysed by amidophosphoribosyltransferase: purF (CACET_c03680).
2. 5-Phosphoribosylamine <=> 5'-Phosphoribosylglycinamide. ATP + 5-Phosphoribosylamine + Glycine <=> ADP + Orthophosphate + 5'-Phosphoribosylglycinamide (R04144, EC 6.3.4.13). Catalysed by phosphoribosylamine---glycine ligase: purD (CACET_c03720).
3. 5'-Phosphoribosylglycinamide <=> 5'-Phosphoribosyl-N-formylglycinamide. 10-Formyltetrahydrofolate + 5'-Phosphoribosylglycinamide <=> Tetrahydrofolate + 5'-Phosphoribosyl-N-formylglycinamide (R04325, EC 2.1.2.2). Catalysed by phosphoribosylglycinamide formyltransferase 1: purN (CACET_c03700).
4. 5'-Phosphoribosyl-N-formylglycinamide <=> 2-(Formamido)-N1-(5'-phosphoribosyl)acetamidine. ATP + 5'-Phosphoribosyl-N-formylglycinamide + L-Glutamine + H2O <=> ADP + Orthophosphate + 2-(Formamido)-N1-(5'-phosphoribosyl)acetamidine + L-Glutamate (R04463, EC 6.3.5.3). Catalysed by phosphoribosylformylglycinamidine synthase: purL (CACET_c13680).
5. 2-(Formamido)-N1-(5'-phosphoribosyl)acetamidine <=> Aminoimidazole ribotide. ATP + 2-(Formamido)-N1-(5'-phosphoribosyl)acetamidine <=> ADP + Orthophosphate + Aminoimidazole ribotide (R04208, EC 6.3.3.1). Catalysed by phosphoribosylformylglycinamidine cyclo-ligase: purM (CACET_c03690).
6. Aminoimidazole ribotide <=> 5-Carboxyamino-1-(5-phospho-D-ribosyl)imidazole. ATP + Aminoimidazole ribotide + HCO3- <=> ADP + Orthophosphate + 5-Carboxyamino-1-(5-phospho-D-ribosyl)imidazole (R07404, EC 6.3.4.18). Catalysed by 5-(carboxyamino)imidazole ribonucleotide synthase: purK (CACET_c03650).
7. 5-Carboxyamino-1-(5-phospho-D-ribosyl)imidazole <=> 1-(5-Phospho-D-ribosyl)-5-amino-4-imidazolecarboxylate (R07405, EC 5.4.99.18). Catalysed by 5-(carboxyamino)imidazole ribonucleotide mutase: purE1 (CACET_c03660).
8. 1-(5-Phospho-D-ribosyl)-5-amino-4-imidazolecarboxylate <=> 1-(5'-Phosphoribosyl)-5-amino-4-(N-succinocarboxamide)-imidazole. ATP + 1-(5-Phospho-D-ribosyl)-5-amino-4-imidazolecarboxylate + L-Aspartate <=> ADP + Orthophosphate + 1-(5'-Phosphoribosyl)-5-amino-4-(N-succinocarboxamide)-imidazole (R04591, EC 6.3.2.6). Catalysed by phosphoribosylaminoimidazole-succinocarboxamide synthase: purC1 (CACET_c03670), purC2 (CACET_c29670).
9. 1-(5'-Phosphoribosyl)-5-amino-4-(N-succinocarboxamide)-imidazole <=> 1-(5'-Phosphoribosyl)-5-amino-4-imidazolecarboxamide. 1-(5'-Phosphoribosyl)-5-amino-4-(N-succinocarboxamide)-imidazole <=> Fumarate + 1-(5'-Phosphoribosyl)-5-amino-4-imidazolecarboxamide (R04559, EC 4.3.2.2). Catalysed by adenylosuccinate lyase: purB (CACET_c19620).
10. 1-(5'-Phosphoribosyl)-5-amino-4-imidazolecarboxamide <=> 1-(5'-Phosphoribosyl)-5-formamido-4-imidazolecarboxamide. 10-Formyltetrahydrofolate + 1-(5'-Phosphoribosyl)-5-amino-4-imidazolecarboxamide <=> Tetrahydrofolate + 1-(5'-Phosphoribosyl)-5-formamido-4-imidazolecarboxamide (R04560, EC 2.1.2.3). Catalysed by phosphoribosylaminoimidazolecarboxamide formyltransferase / IMP cyclohydrolase: purH (CACET_c03710).
11. 1-(5'-Phosphoribosyl)-5-formamido-4-imidazolecarboxamide <=> IMP. IMP + H2O <=> 1-(5'-Phosphoribosyl)-5-formamido-4-imidazolecarboxamide (R01127, EC 3.5.4.10). Catalysed by phosphoribosylaminoimidazolecarboxamide formyltransferase / IMP cyclohydrolase: purH.

## Histidine biosynthesis, PRPP => histidine (module M00026, complete in this genome)
1. 5-Phospho-alpha-D-ribose 1-diphosphate <=> 1-(5-Phospho-D-ribosyl)-ATP. 1-(5-Phospho-D-ribosyl)-ATP + Diphosphate <=> ATP + 5-Phospho-alpha-D-ribose 1-diphosphate (R01071, EC 2.4.2.17). Catalysed by ATP phosphoribosyltransferase: hisG (CACET_c01790); ATP phosphoribosyltransferase regulatory subunit: hisZ (CACET_c01780).
2. 1-(5-Phospho-D-ribosyl)-ATP <=> Phosphoribosyl-AMP. 1-(5-Phospho-D-ribosyl)-ATP + H2O <=> Phosphoribosyl-AMP + Diphosphate (R04035, EC 3.6.1.31). Catalysed by phosphoribosyl-AMP cyclohydrolase / phosphoribosyl-ATP pyrophosphohydrolase: hisI (CACET_c01860).
3. Phosphoribosyl-AMP <=> 5-(5-Phospho-D-ribosylaminoformimino)-1-(5-phosphoribosyl)-imidazole-4-carboxamide. Phosphoribosyl-AMP + H2O <=> 5-(5-Phospho-D-ribosylaminoformimino)-1-(5-phosphoribosyl)-imidazole-4-carboxamide (R04037, EC 3.5.4.19). Catalysed by phosphoribosyl-AMP cyclohydrolase / phosphoribosyl-ATP pyrophosphohydrolase: hisI.
4. 5-(5-Phospho-D-ribosylaminoformimino)-1-(5-phosphoribosyl)-imidazole-4-carboxamide <=> N-(5'-Phospho-D-1'-ribulosylformimino)-5-amino-1-(5''-phospho-D-ribosyl)-4-imidazolecarboxamide (R04640, EC 5.3.1.16). Catalysed by phosphoribosylformimino-5-aminoimidazole carboxamide ribotide isomerase: hisA (CACET_c01840).
5. N-(5'-Phospho-D-1'-ribulosylformimino)-5-amino-1-(5''-phospho-D-ribosyl)-4-imidazolecarboxamide <=> D-erythro-1-(Imidazol-4-yl)glycerol 3-phosphate. N-(5'-Phospho-D-1'-ribulosylformimino)-5-amino-1-(5''-phospho-D-ribosyl)-4-imidazolecarboxamide + L-Glutamine <=> D-erythro-1-(Imidazol-4-yl)glycerol 3-phosphate + 1-(5'-Phosphoribosyl)-5-amino-4-imidazolecarboxamide + L-Glutamate (R04558, EC 4.3.2.10). Catalysed by imidazole glycerol-phosphate synthase subunit HisF: hisF (CACET_c01850); imidazole glycerol-phosphate synthase subunit HisH: hisH (CACET_c01830).
6. D-erythro-1-(Imidazol-4-yl)glycerol 3-phosphate <=> 3-(Imidazol-4-yl)-2-oxopropyl phosphate. D-erythro-1-(Imidazol-4-yl)glycerol 3-phosphate <=> 3-(Imidazol-4-yl)-2-oxopropyl phosphate + H2O (R03457, EC 4.2.1.19). Catalysed by imidazoleglycerol-phosphate dehydratase: hisB (CACET_c01820).
7. 3-(Imidazol-4-yl)-2-oxopropyl phosphate <=> L-Histidinol phosphate. L-Histidinol phosphate + 2-Oxoglutarate <=> 3-(Imidazol-4-yl)-2-oxopropyl phosphate + L-Glutamate (R03243, EC 2.6.1.9). Catalysed by histidinol-phosphate aminotransferase: hisC (CACET_c01810).
8. L-Histidinol phosphate <=> L-Histidinol. L-Histidinol phosphate + H2O <=> L-Histidinol + Orthophosphate (R03013, EC 3.1.3.15). Catalysed by histidinol-phosphatase (PHP family): hisK (CACET_c14310).
9. L-Histidinol <=> L-Histidinal. L-Histidinol + NAD+ <=> L-Histidinal + NADH + H+ (R03012, EC 1.1.1.23). Catalysed by histidinol dehydrogenase: hisD (CACET_c01800).
10. L-Histidinal <=> L-Histidine. L-Histidinal + H2O + NAD+ <=> L-Histidine + NADH + H+ (R01163, EC 1.1.1.23). Catalysed by histidinol dehydrogenase: hisD.

## Glycolysis (Embden-Meyerhof pathway), glucose => pyruvate (module M00001, complete in this genome)
1. alpha-D-Glucose <=> alpha-D-Glucose 6-phosphate. ATP + alpha-D-Glucose <=> ADP + alpha-D-Glucose 6-phosphate (R01786, EC 2.7.1.2). Catalysed by glucokinase: glcK (CACET_c06140).
2. alpha-D-Glucose 6-phosphate <=> D-Fructose 6-phosphate (R13199, EC 5.3.1.9). Catalysed by glucose-6-phosphate isomerase: pgi (CACET_c07540).
3. D-Fructose 6-phosphate <=> D-Fructose 1,6-bisphosphate. ATP + D-Fructose 6-phosphate <=> ADP + D-Fructose 1,6-bisphosphate (R00756, EC 2.7.1.11). Catalysed by 6-phosphofructokinase 1: pfkA (CACET_c32330).
4. D-Fructose 1,6-bisphosphate <=> Glycerone phosphate + D-Glyceraldehyde 3-phosphate (R01068, EC 4.1.2.13). Catalysed by fructose-bisphosphate aldolase, class II: fba (CACET_c28090).
5. Glycerone phosphate <=> D-Glyceraldehyde 3-phosphate. D-Glyceraldehyde 3-phosphate <=> Glycerone phosphate (R01015, EC 5.3.1.1). Catalysed by triosephosphate isomerase (TIM): tpiA (CACET_c12370).
6. D-Glyceraldehyde 3-phosphate <=> 3-Phospho-D-glyceroyl phosphate. D-Glyceraldehyde 3-phosphate + Orthophosphate + NAD+ <=> 3-Phospho-D-glyceroyl phosphate + NADH + H+ (R01061, EC 1.2.1.12). Catalysed by glyceraldehyde 3-phosphate dehydrogenase (phosphorylating): gap (CACET_c12350).
7. 3-Phospho-D-glyceroyl phosphate <=> 3-Phospho-D-glycerate. ATP + 3-Phospho-D-glycerate <=> ADP + 3-Phospho-D-glyceroyl phosphate (R01512, EC 2.7.2.3). Catalysed by phosphoglycerate kinase: pgk (CACET_c12360).
8. 3-Phospho-D-glycerate <=> 2-Phospho-D-glycerate. 2-Phospho-D-glycerate <=> 3-Phospho-D-glycerate (R01518, EC 5.4.2.12). Catalysed by 2,3-bisphosphoglycerate-independent phosphoglycerate mutase: gpmI (CACET_c12380); 2,3-bisphosphoglycerate-independent phosphoglycerate mutase: apgM (CACET_c11130).
9. 2-Phospho-D-glycerate <=> Phosphoenolpyruvate. 2-Phospho-D-glycerate <=> Phosphoenolpyruvate + H2O (R00658, EC 4.2.1.11). Catalysed by enolase 1/2/3: eno (CACET_c12390).
10. Phosphoenolpyruvate <=> Pyruvate. ATP + Pyruvate <=> ADP + Phosphoenolpyruvate (R00200, EC 2.7.1.40). Catalysed by pyruvate kinase: pyk (CACET_c32320).

## Cobalamin biosynthesis, cobyrinate a,c-diamide => cobalamin (module M00122, complete in this genome)
1. Cob(II)yrinate a,c diamide <=> Adenosyl cobyrinate a,c diamide. 2 ATP + 2 Cob(II)yrinate a,c diamide + [Reduced NADPH---hemoprotein reductase] <=> 2 Triphosphate + 2 Adenosyl cobyrinate a,c diamide + [Oxidized NADPH---hemoprotein reductase] (R12184, EC 2.5.1.17). Catalysed by cob(I)alamin adenosyltransferase: yvqK (CACET_c21970); cob(I)alamin adenosyltransferase: cobO (CACET_c09560).
2. Adenosyl cobyrinate a,c diamide <=> Adenosyl cobyrinate hexaamide. Adenosyl cobyrinate a,c diamide + 4 L-Glutamine + 4 ATP + 4 H2O <=> Adenosyl cobyrinate hexaamide + 4 L-Glutamate + 4 Orthophosphate + 4 ADP (R05225, EC 6.3.5.10). Catalysed by adenosylcobyric acid synthase: cobQ (CACET_c09620).
3. Adenosyl cobyrinate hexaamide <=> Adenosyl cobinamide. ATP + Adenosyl cobyrinate hexaamide + (R)-1-Aminopropan-2-ol <=> ADP + Orthophosphate + Adenosyl cobinamide (R07302, EC 6.3.1.10). Catalysed by adenosylcobinamide-phosphate synthase: cobD (CACET_c09630).
4. Adenosyl cobinamide <=> Adenosyl cobinamide phosphate. Adenosyl cobinamide + ATP <=> Adenosyl cobinamide phosphate + ADP (R05221, EC 2.7.1.156). Catalysed by adenosylcobinamide kinase / adenosylcobinamide-phosphate guanylyltransferase: cobU (CACET_c09550). Alternatively: Adenosyl cobinamide + GTP <=> Adenosyl cobinamide phosphate + GDP (R06558, EC 2.7.1.156). Catalysed by adenosylcobinamide kinase / adenosylcobinamide-phosphate guanylyltransferase: cobU.
  Alternative to steps 3-4: Adenosyl cobyrinate hexaamide <=> Adenosyl cobinamide phosphate. Adenosyl cobyrinate hexaamide + D-1-Aminopropan-2-ol O-phosphate + ATP <=> Adenosyl cobinamide phosphate + ADP + Orthophosphate (R06529, EC 6.3.1.10). Catalysed by adenosylcobinamide-phosphate synthase: cobD.
5. Adenosyl cobinamide phosphate <=> Adenosine-GDP-cobinamide. Adenosyl cobinamide phosphate + GTP <=> Adenosine-GDP-cobinamide + Diphosphate (R05222, EC 2.7.7.62). Catalysed by adenosylcobinamide kinase / adenosylcobinamide-phosphate guanylyltransferase: cobU.
6. New starting compound: Dimethylbenzimidazole <=> N1-(5-Phospho-alpha-D-ribosyl)-5,6-dimethylbenzimidazole. Nicotinate D-ribonucleotide + Dimethylbenzimidazole <=> Nicotinate + N1-(5-Phospho-alpha-D-ribosyl)-5,6-dimethylbenzimidazole + H+ (R04148, EC 2.4.2.21). Catalysed by nicotinate-nucleotide--dimethylbenzimidazole phosphoribosyltransferase: cobT (CACET_c19190).
7. N1-(5-Phospho-alpha-D-ribosyl)-5,6-dimethylbenzimidazole <=> alpha-Ribazole. N1-(5-Phospho-alpha-D-ribosyl)-5,6-dimethylbenzimidazole + H2O <=> alpha-Ribazole + Orthophosphate (R04594, EC 3.1.3.73). Catalysed by alpha-ribazole phosphatase: cobC (CACET_c09580).
8. Adenosine-GDP-cobinamide + alpha-Ribazole <=> Cobamide coenzyme. Cobamide coenzyme + GMP <=> Adenosine-GDP-cobinamide + alpha-Ribazole (R05223, EC 2.7.8.26). Catalysed by adenosylcobinamide-GDP ribazoletransferase: cobS (CACET_c09570).

## Methionine biosynthesis, aspartate => homoserine => methionine (module M00017, complete in this genome)
1. L-Aspartate <=> 4-Phospho-L-aspartate. ATP + L-Aspartate <=> ADP + 4-Phospho-L-aspartate (R00480, EC 2.7.2.4). Catalysed by aspartate kinase: dapG1 (CACET_c03840), CACET_c07110, dapG2 (CACET_c09050).
2. 4-Phospho-L-aspartate <=> L-Aspartate 4-semialdehyde. L-Aspartate 4-semialdehyde + Orthophosphate + NADP+ <=> 4-Phospho-L-aspartate + NADPH + H+ (R02291, EC 1.2.1.11). Catalysed by aspartate-semialdehyde dehydrogenase: asd (CACET_c09010).
3. L-Aspartate 4-semialdehyde <=> L-Homoserine. L-Homoserine + NAD+ <=> L-Aspartate 4-semialdehyde + NADH + H+ (R01773, EC 1.1.1.3). Catalysed by homoserine dehydrogenase: hom (CACET_c37390). Alternatively: L-Homoserine + NADP+ <=> L-Aspartate 4-semialdehyde + NADPH + H+ (R01775, EC 1.1.1.3). Catalysed by homoserine dehydrogenase: hom.
4. L-Homoserine <=> O-Succinyl-L-homoserine. Succinyl-CoA + L-Homoserine <=> CoA + O-Succinyl-L-homoserine (R01777, EC 2.3.1.46). Catalysed by homoserine O-succinyltransferase/O-acetyltransferase: metA (CACET_c37650).
5. O-Succinyl-L-homoserine <=> L-Cystathionine. O-Succinyl-L-homoserine + L-Cysteine <=> L-Cystathionine + Succinate (R03260, EC 2.5.1.48). Catalysed by cystathionine gamma-synthase: mccB (CACET_c24670).
6. From the product of step 3: L-Homoserine <=> O-Phospho-L-homoserine. ATP + L-Homoserine <=> ADP + O-Phospho-L-homoserine (R01771, EC 2.7.1.39). Catalysed by homoserine kinase: thrB (CACET_c37370).
7. O-Phospho-L-homoserine <=> L-Cystathionine. Reaction R13363. No gene is listed for this step.
8. L-Cystathionine <=> L-Homocysteine. L-Cystathionine + H2O <=> L-Homocysteine + Ammonia + Pyruvate (R01286, EC 4.4.1.13). Catalysed by cysteine-S-conjugate beta-lyase: metC (CACET_c24660).
9. L-Homocysteine <=> L-Methionine. 5-Methyltetrahydrofolate + L-Homocysteine <=> Tetrahydrofolate + L-Methionine (R00946, EC 2.1.1.13). Catalysed by 5-methyltetrahydrofolate--homocysteine methyltransferase: metH1 (CACET_c06340).

## Lysine biosynthesis, DAP aminotransferase pathway, aspartate => lysine (module M00527, complete in this genome)
1. L-Aspartate <=> 4-Phospho-L-aspartate. Reaction R00480 (dapG1, CACET_c07110, dapG2), as in step 1 of module M00017.
2. 4-Phospho-L-aspartate <=> L-Aspartate 4-semialdehyde. Reaction R02291 (asd), as in step 2 of module M00017.
3. L-Aspartate 4-semialdehyde <=> (2S,4S)-4-Hydroxy-2,3,4,5-tetrahydrodipicolinate. L-Aspartate 4-semialdehyde + Pyruvate <=> (2S,4S)-4-Hydroxy-2,3,4,5-tetrahydrodipicolinate + H2O (R10147, EC 4.3.3.7). Catalysed by 4-hydroxy-tetrahydrodipicolinate synthase: dapA1 (CACET_c09020), dapA2 (CACET_c11430).
4. (2S,4S)-4-Hydroxy-2,3,4,5-tetrahydrodipicolinate <=> 2,3,4,5-Tetrahydrodipicolinate. 2,3,4,5-Tetrahydrodipicolinate + NAD+ + H2O <=> (2S,4S)-4-Hydroxy-2,3,4,5-tetrahydrodipicolinate + NADH + H+ (R04198, EC 1.17.1.8). Catalysed by 4-hydroxy-tetrahydrodipicolinate reductase: dapB1 (CACET_c09030). Alternatively: 2,3,4,5-Tetrahydrodipicolinate + NADP+ + H2O <=> (2S,4S)-4-Hydroxy-2,3,4,5-tetrahydrodipicolinate + NADPH + H+ (R04199, EC 1.17.1.8). Catalysed by 4-hydroxy-tetrahydrodipicolinate reductase: dapB1.
5. 2,3,4,5-Tetrahydrodipicolinate <=> LL-2,6-Diaminoheptanedioate. LL-2,6-Diaminoheptanedioate + 2-Oxoglutarate <=> 2,3,4,5-Tetrahydrodipicolinate + L-Glutamate + H2O (R07613, EC 2.6.1.83). Catalysed by LL-diaminopimelate aminotransferase: dapL2 (CACET_c11490).
6. LL-2,6-Diaminoheptanedioate <=> meso-2,6-Diaminoheptanedioate (R02735, EC 5.1.1.7). Catalysed by diaminopimelate epimerase: dapF (CACET_c21010).
7. meso-2,6-Diaminoheptanedioate <=> L-Lysine. meso-2,6-Diaminoheptanedioate <=> L-Lysine + CO2 (R00451, EC 4.1.1.20). Catalysed by diaminopimelate decarboxylase: lysA (CACET_c35400).

## Shikimate pathway, phosphoenolpyruvate + erythrose-4P => chorismate (module M00022, complete in this genome)
1. Phosphoenolpyruvate + D-Erythrose 4-phosphate <=> 2-Dehydro-3-deoxy-D-arabino-heptonate 7-phosphate. Phosphoenolpyruvate + D-Erythrose 4-phosphate + H2O <=> 2-Dehydro-3-deoxy-D-arabino-heptonate 7-phosphate + Orthophosphate (R01826, EC 2.5.1.54). Catalysed by 3-deoxy-7-phosphoheptulonate synthase: aroF1 (CACET_c04330), aroF2 (CACET_c09250).
2. 2-Dehydro-3-deoxy-D-arabino-heptonate 7-phosphate <=> 3-Dehydroquinate. 2-Dehydro-3-deoxy-D-arabino-heptonate 7-phosphate <=> 3-Dehydroquinate + Orthophosphate (R03083, EC 4.2.3.4). Catalysed by 3-dehydroquinate synthase: aroB2 (CACET_c04450).
3. 3-Dehydroquinate <=> 3-Dehydroshikimate. 3-Dehydroquinate <=> 3-Dehydroshikimate + H2O (R03084, EC 4.2.1.10). Catalysed by 3-dehydroquinate dehydratase II: aroQ (CACET_c18380).
4. 3-Dehydroshikimate <=> Shikimate. Shikimate + NADP+ <=> 3-Dehydroshikimate + NADPH + H+ (R02413, EC 1.1.1.25). Catalysed by shikimate dehydrogenase: aroE (CACET_c18210).
5. Shikimate <=> Shikimate 3-phosphate. ATP + Shikimate <=> ADP + Shikimate 3-phosphate (R02412, EC 2.7.1.71). Catalysed by shikimate kinase: aroK (CACET_c04460).
6. Shikimate 3-phosphate <=> 5-O-(1-Carboxyvinyl)-3-phosphoshikimate. Phosphoenolpyruvate + Shikimate 3-phosphate <=> Orthophosphate + 5-O-(1-Carboxyvinyl)-3-phosphoshikimate (R03460, EC 2.5.1.19). Catalysed by 3-phosphoshikimate 1-carboxyvinyltransferase: aroA (CACET_c04420).
7. 5-O-(1-Carboxyvinyl)-3-phosphoshikimate <=> Chorismate. 5-O-(1-Carboxyvinyl)-3-phosphoshikimate <=> Chorismate + Orthophosphate (R01714, EC 4.2.3.5). Catalysed by chorismate synthase: aroC (CACET_c04440).

## UDP-MurNAc biosynthesis, Fru-6P => UDP-MurNAc (module M00995, complete in this genome)
1. D-Fructose 6-phosphate <=> D-Glucosamine 6-phosphate. L-Glutamine + D-Fructose 6-phosphate <=> L-Glutamate + D-Glucosamine 6-phosphate (R00768, EC 2.6.1.16). Catalysed by glutamine---fructose-6-phosphate transaminase (isomerizing): glmS2 (CACET_c34850).
2. D-Glucosamine 6-phosphate <=> alpha-D-Glucosamine 1-phosphate. alpha-D-Glucosamine 1-phosphate <=> D-Glucosamine 6-phosphate (R02060, EC 5.4.2.10). Catalysed by phosphoglucosamine mutase: glmM2 (CACET_c34860).
3. alpha-D-Glucosamine 1-phosphate <=> N-Acetyl-alpha-D-glucosamine 1-phosphate. Acetyl-CoA + alpha-D-Glucosamine 1-phosphate <=> CoA + N-Acetyl-alpha-D-glucosamine 1-phosphate (R05332, EC 2.3.1.157). Catalysed by bifunctional UDP-N-acetylglucosamine pyrophosphorylase / glucosamine-1-phosphate N-acetyltransferase: gluM (CACET_c01040).
4. N-Acetyl-alpha-D-glucosamine 1-phosphate <=> UDP-N-acetyl-alpha-D-glucosamine. UTP + N-Acetyl-alpha-D-glucosamine 1-phosphate <=> Diphosphate + UDP-N-acetyl-alpha-D-glucosamine (R00416, EC 2.7.7.23). Catalysed by bifunctional UDP-N-acetylglucosamine pyrophosphorylase / glucosamine-1-phosphate N-acetyltransferase: gluM.
